199.901 (emmamglass/PATHGENN): Exchange and demand reactions
Organism: Campylobacter concisus
52 reactions.

Boundary reactions, extracellular, both ways: PAN; L-Tyrosine; BIOT; Ca2+; Riboflavin; Phosphate; L-Methionine; D-Fructose; Tetrathionate; Nitrate; L-Leucine; Fe2+; Adenosine; Citrulline; L-Cysteine; L-Phenylalanine; Cl-; L-Proline; L-Valine; K+; Nicotinamide; Oxaloacetate; Folate; Co2+; L-Tryptophan; Pyridoxol; Trithionate; Citrate; Mn2+; Thiamin; Mg; L-Glutamate; Na+; H2O; Nitrite; Menaquinol 8; H+; Sulfite; methymenaquinol 7; L-Alanine; L-Arginine; L-Asparagine; L-Aspartate; L-Glutamine; Glycine; L-Histidine; L-Isoleucine; L-Lysine; L-Serine; L-Threonine; D-Glucose.

Boundary reactions, cytosol, leaves the system: Biomass.